Cardiolipin Biosynthesis CL(22:5(4Z,7Z,10Z,13Z,16Z)/20:3(11Z,14Z,17Z)/18:0/20:4(5Z,8Z,11Z,14Z)) (SMP0334453)

Organism: Mus musculus
Category: Metabolite Pathway / Metabolic

Summary
Cardiolipin (CL) is an important component of the inner mitochondrial membrane where it constitutes about 20% of the total lipid composition. It is essential for the optimal function of numerous enzymes that are involved in mitochondrial energy metabolism (Wikipedia). Cardiolipin biosynthesis occurs mainly in the mitochondria, but there also exists an alternative synthesis route for CDP-diacylglycerol that takes place in the endoplasmic reticulum. This second route may supplement this pathway. All membrane-localized enzymes are coloured dark green in the image. First, dihydroxyacetone phosphate (or glycerone phosphate) from glycolysis is used by the cytosolic enzyme glycerol-3-phosphate dehydrogenase [NAD(+)] to synthesize sn-glycerol 3-phosphate. Second, the mitochondrial outer membrane enzyme glycerol-3-phosphate acyltransferase esterifies an acyl-group to the sn-1 position of sn-glycerol 3-phosphate to form 1-acyl-sn-glycerol 3-phosphate (lysophosphatidic acid or LPA). Third, the enzyme 1-acyl-sn-glycerol-3-phosphate acyltransferase converts LPA into phosphatidic acid (PA or 1,2-diacyl-sn-glycerol 3-phosphate) by esterifying an acyl-group to the sn-2 position of the glycerol backbone. PA is then transferred to the inner mitochondrial membrane to continue cardiolipin synthesis. Fourth, magnesium-dependent phosphatidate cytidylyltransferase catalyzes the conversion of PA into CDP-diacylglycerol. Fifth, CDP-diacylglycerol--glycerol-3-phosphate 3-phosphatidyltransferase synthesizes phosphatidylglycerophosphate (PGP). Sixth, phosphatidylglycerophosphatase and protein-tyrosine phosphatase dephosphorylates PGP to form phosphatidylglycerol (PG). Last, cardiolipin synthase catalyzes the synthesis of cardiolipin by transferring a phosphatidyl group from a second CDP-diacylglycerol to PG. It requires a divalent metal cation cofactor.

References
PMID 3027100, PMID 3755721, PMID 3015943, PMID 1721057, PMID 16682971, PMID 16141072